Path2Models BMID000000141922: Phosphonate and phosphinate metabolism
Organism: Bifidobacterium breve (strain ACS-071-V-Sch8b)
1 reaction and 1 gene.
The model assigns no subsystems; reactions are grouped by the KEGG pathway of their KEGG reaction, so a group may be only a fragment of its pathway. Arrows are two-way because the pipeline did not curate directions.

reaction | equation | compartment | EC | gene rule | PMID
MNXR18463_i: acetyl-CoA:demethylphosphinothricin N-acetyltransferase | H(+) + CoA + N-acetyl demethylphosphinothricin ⇌ acetyl-CoA(4-) + demethyl-phosphinothricin | intracellular | 2.3.1.- | HMPREF9228_1139 | -